Glutathione metabolism - Flavobacterium sp. SLB02
KEGG pathway flz00480
Organism: Flavobacterium sp. SLB02 (Prokaryotes > Bacteria > Bacteroidota > Flavobacterium)
Projected from a reference pathway through KEGG orthologs, so not all of it need apply to this organism.
Only part of this genome's gene assignments is listed here.
Class: Metabolism > Metabolism of other amino acids

Reactions:
  Glutathione => Cys-Gly + L-Glutamate. Glutathione + H2O <=> Cys-Gly + L-Glutamate (R00494, EC 3.4.19.13). Catalysed by gamma-glutamyltranspeptidase / glutathione hydrolase: ggt (GIY83_03555).
  Cys-Gly => Glycine + L-Cysteine. Cys-Gly + H2O <=> L-Cysteine + Glycine (R00899, EC 3.4.13.-). Catalysed by dipeptidase D: pepD (GIY83_12940).
  Glutathione + L-Amino acid => (5-L-Glutamyl)-L-amino acid + Cys-Gly. Glutathione + L-Amino acid <=> Cys-Gly + (5-L-Glutamyl)-L-amino acid (R01262, EC 2.3.2.2). Catalysed by gamma-glutamyltranspeptidase / glutathione hydrolase: ggt.
  R-S-Glutathione => R-S-Cysteinylglycine + L-Glutamate. R-S-Glutathione + H2O <=> R-S-Cysteinylglycine + L-Glutamate (R03916, EC 2.3.2.2). Catalysed by gamma-glutamyltranspeptidase / glutathione hydrolase: ggt.
  R-S-Cysteinylglycine => S-Substituted L-cysteine + Glycine. R-S-Cysteinylglycine + H2O <=> S-Substituted L-cysteine + Glycine (R04951, EC 3.4.13.-). Catalysed by dipeptidase D: pepD.
